factor 430 biosynthesis in an organism or community that the file does not name
Subsystem of C_scindens_ATCC35704 (cumbof/muODE), a genome-scale metabolic model of an organism or community that the file does not name. It holds 3 reactions and 1 gene.

1. S-Adenosyl-L-methionine:uroporphyrin-III C-methyltransferase, EC 2.1.1.107
   2 S-Adenosyl-L-methionine + UroporphyrinogenIII ⇌ H+ + 2 S-Adenosyl-homocysteine + Precorrin 2  (cytosol)
   Genes: CP036170_1_99
   KEGG R03194; MetaNetX MNXR105137

2. S-adenosyl-L-methionine:uroporphyrinogen-III C-methyltransferase, EC 2.1.1.107
   S-Adenosyl-L-methionine + UroporphyrinogenIII ⇌ H+ + S-Adenosyl-homocysteine + Precorrin 1  (cytosol)
   Genes: CP036170_1_99
   KEGG R07237; MetaNetX MNXR110922

3. S-adenosyl-L-methionine:precorrin-1 C-methyltransferase, EC 2.1.1.107
   S-Adenosyl-L-methionine + Precorrin 1 ⇌ S-Adenosyl-homocysteine + Precorrin 2  (cytosol)
   Genes: CP036170_1_99
   KEGG R07238; MetaNetX MNXR110923